A KEGG organism pathway
Organism: Rubinisphaera brasiliensis (Prokaryotes > Bacteria > Planctomycetota > Rubinisphaera) (part 2 of 2)
Derived from the reference map by orthology, which does not show that the pathway is active here.

Further reactions:
  2-Oxoglutarate <=> Succinyl-CoA. 2-Oxoglutarate + CoA + NAD+ <=> Succinyl-CoA + CO2 + NADH + H+ (R08549, EC 1.2.1.105). Catalysed by 2-oxoglutarate dehydrogenase E1 component: Plabr_0782; dihydrolipoyl dehydrogenase: Plabr_0429, Plabr_4534; 2-oxoglutarate dehydrogenase E2 component (dihydrolipoamide succinyltransferase): Plabr_0430.
  L-Glutamate <=> 4-Aminobutanoate. L-Glutamate <=> 4-Aminobutanoate + CO2 (R00261, EC 4.1.1.15). Catalysed by glutamate decarboxylase: Plabr_1322.
  L-Glutamate <=> L-Glutamyl-tRNA(Glu). tRNA(Glu) + L-Glutamate + ATP <=> L-Glutamyl-tRNA(Glu) + Diphosphate + AMP (R05578, EC 6.1.1.17). Catalysed by glutamyl-tRNA synthetase: Plabr_2481.
  L-Glutamyl-tRNA(Glu) <=> (S)-4-Amino-5-oxopentanoate. L-Glutamyl-tRNA(Glu) + NADPH + H+ <=> (S)-4-Amino-5-oxopentanoate + tRNA(Glu) + NADP+ (R04109, EC 1.2.1.70). Catalysed by glutamyl-tRNA reductase: Plabr_0031.
  (S)-4-Amino-5-oxopentanoate <=> 5-Aminolevulinate. 5-Aminolevulinate <=> (S)-4-Amino-5-oxopentanoate (R02272, EC 5.4.3.8). Catalysed by glutamate-1-semialdehyde 2,1-aminomutase: Plabr_4783.
  5-Aminolevulinate <=> Porphobilinogen. 2 5-Aminolevulinate <=> Porphobilinogen + 2 H2O (R00036, EC 4.2.1.24). Catalysed by porphobilinogen synthase: Plabr_4011.
  Porphobilinogen <=> Hydroxymethylbilane. 4 Porphobilinogen + H2O <=> Hydroxymethylbilane + 4 Ammonia (R00084, EC 2.5.1.61). Catalysed by hydroxymethylbilane synthase: Plabr_2100.
  Hydroxymethylbilane <=> Uroporphyrinogen III. Hydroxymethylbilane <=> Uroporphyrinogen III + H2O (R03165, EC 4.2.1.75). Catalysed by uroporphyrinogen-III synthase: Plabr_2840; uroporphyrinogen III methyltransferase / synthase: Plabr_2083.
  Uroporphyrinogen III <=> Precorrin 2. 2 S-Adenosyl-L-methionine + Uroporphyrinogen III <=> 2 S-Adenosyl-L-homocysteine + Precorrin 2 (R03194, EC 2.1.1.107). Catalysed by uroporphyrinogen III methyltransferase / synthase: Plabr_2083.
  Isocitrate <=> 2-Oxoglutarate. Isocitrate + NAD+ <=> 2-Oxoglutarate + CO2 + NADH + H+ (R00709, EC 1.1.1.41). Catalysed by isocitrate dehydrogenase (NAD+): Plabr_2312.
  3-Phospho-D-glycerate <=> 3-Phosphonooxypyruvate. 3-Phospho-D-glycerate + NAD+ <=> 3-Phosphonooxypyruvate + NADH + H+ (R01513, EC 1.1.1.95). Catalysed by D-3-phosphoglycerate dehydrogenase / 2-oxoglutarate reductase: Plabr_0536.
  D-Fructose 6-phosphate <=> D-Fructose 1,6-bisphosphate. Diphosphate + D-Fructose 6-phosphate <=> Orthophosphate + D-Fructose 1,6-bisphosphate (R00764, EC 2.7.1.90). Catalysed by ATP-dependent phosphofructokinase / diphosphate-dependent phosphofructokinase: Plabr_0467, Plabr_2332.
  D-Ribose 5-phosphate <=> 5-Phospho-alpha-D-ribose 1-diphosphate. ATP + D-Ribose 5-phosphate <=> AMP + 5-Phospho-alpha-D-ribose 1-diphosphate (R01049, EC 2.7.6.1). Catalysed by ribose-phosphate pyrophosphokinase: Plabr_4020, Plabr_4511.
  L-Serine <=> O-Acetyl-L-serine. L-Serine + Acetyl-CoA <=> O-Acetyl-L-serine + CoA (R00586, EC 2.3.1.30). Catalysed by serine O-acetyltransferase: Plabr_1290.
  Hydrogen sulfide + O-Acetyl-L-serine <=> Acetate + L-Cysteine. O-Acetyl-L-serine + Hydrogen sulfide <=> L-Cysteine + Acetate (R00897, EC 2.5.1.47). Catalysed by cysteine synthase: Plabr_4780.
  L-Serine <=> 5,10-Methylenetetrahydromethanopterin. L-Serine + 5,6,7,8-Tetrahydromethanopterin <=> 5,10-Methylenetetrahydromethanopterin + Glycine + H2O (R09099, EC 2.1.2.1). Catalysed by glycine hydroxymethyltransferase: Plabr_2881.
  5,10-Methylenetetrahydromethanopterin <=> 5,10-Methenyltetrahydromethanopterin. 5,10-Methylenetetrahydromethanopterin + NADP+ <=> 5,10-Methenyltetrahydromethanopterin + NADPH (R08059, EC 1.5.1.-). Catalysed by methylenetetrahydrofolate/methylenetetrahydromethanopterin dehydrogenase (NADP+): Plabr_0088.
  2-Phospho-D-glycerate <=> 3-Phospho-D-glycerate (R01518, EC 5.4.2.12). Catalysed by 2,3-bisphosphoglycerate-independent phosphoglycerate mutase: Plabr_0071, Plabr_1448.
  alpha-D-Glucose 6-phosphate <=> beta-D-Fructose 6-phosphate (R02740, EC 5.3.1.9). Catalysed by glucose-6-phosphate isomerase: Plabr_3532.
  4-Hydroxybenzoate <=> Phenol. 4-Hydroxybenzoate <=> Phenol + CO2 (R01238, EC 4.1.1.61). Catalysed by flavin prenyltransferase: Plabr_2845.
  3,4-Dihydroxybenzoate <=> 3-Carboxy-cis,cis-muconate. 3,4-Dihydroxybenzoate + Oxygen <=> 3-Carboxy-cis,cis-muconate (R01631, EC 1.13.11.3). Catalysed by protocatechuate 3,4-dioxygenase, beta subunit: Plabr_3809.
  Formate <=> CO2. Formate + NAD+ <=> H+ + CO2 + NADH (R00519, EC 1.17.1.9). Catalysed by formate dehydrogenase iron-sulfur subunit: Plabr_3252.
  Formylmethanofuran <=> Formate. Formylmethanofuran + H2O <=> Formate + Methanofuran (R08060, EC 1.2.7.12). Catalysed by formylmethanofuran dehydrogenase subunit A: Plabr_2831; formylmethanofuran dehydrogenase subunit B: Plabr_1590; formylmethanofuran dehydrogenase subunit C: Plabr_4644.
  Formaldehyde <=> 5,10-Methylenetetrahydromethanopterin. 5,6,7,8-Tetrahydromethanopterin + Formaldehyde <=> 5,10-Methylenetetrahydromethanopterin + H2O (R08058, EC 4.2.1.147). Catalysed by 5,6,7,8-tetrahydromethanopterin hydro-lyase: Plabr_0087.
  L-Aspartate 4-semialdehyde <=> (2S,4S)-4-Hydroxy-2,3,4,5-tetrahydrodipicolinate. L-Aspartate 4-semialdehyde + Pyruvate <=> (2S,4S)-4-Hydroxy-2,3,4,5-tetrahydrodipicolinate + H2O (R10147, EC 4.3.3.7). Catalysed by 4-hydroxy-tetrahydrodipicolinate synthase: Plabr_2409.
  Ectoine <=> 5-Hydroxyectoine. Ectoine + 2-Oxoglutarate + Oxygen <=> 5-Hydroxyectoine + Succinate + CO2 (R08050, EC 1.14.11.55). Catalysed by ectoine hydroxylase: Plabr_3303.
  3-Hydroxypimeloyl-CoA <=> 3-Oxopimeloyl-CoA. 3-Hydroxypimeloyl-CoA + NAD+ <=> 3-Oxopimeloyl-CoA + NADH + H+ (R05305, EC 1.1.1.35). Catalysed by 3-hydroxyacyl-CoA dehydrogenase / enoyl-CoA hydratase / 3-hydroxybutyryl-CoA epimerase: Plabr_2886.
  D-Tagaturonate <=> D-Fructuronate (R11624, EC 5.1.2.7). Catalysed by tagaturonate epimerase: Plabr_3924.
  Ammonia <=> L-Glutamine. ATP + L-Glutamate + Ammonia <=> ADP + Orthophosphate + L-Glutamine (R00253, EC 6.3.1.2). Catalysed by glutamine synthetase: Plabr_0883, Plabr_1096, Plabr_1581.
  3'-Phosphoadenylyl sulfate <=> Adenylyl sulfate. 3'-Phosphoadenylyl sulfate + H2O <=> Adenylyl sulfate + Orthophosphate (R00508, EC 3.1.3.7). Catalysed by 3'(2'), 5'-bisphosphate nucleotidase: Plabr_1770, Plabr_2000; bifunctional oligoribonuclease and PAP phosphatase NrnA: Plabr_1577.
  O-Succinyl-L-homoserine + Hydrogen sulfide <=> L-Homocysteine + Succinate (R01288, EC 2.5.1.48). Catalysed by cystathionine gamma-synthase: Plabr_4376.
  Hydrogen sulfide <=> Polysulfide. n Hydrogen sulfide + n Quinone <=> Polysulfide + n Hydroquinone (R10152, EC 1.8.5.4). Catalysed by sulfide:quinone oxidoreductase: Plabr_2494.
  Thiosulfate <=> Sulfite. Thiosulfate + Cyanide ion <=> Sulfite + Thiocyanate (R01931, EC 2.8.1.1). Catalysed by thiosulfate/3-mercaptopyruvate sulfurtransferase: Plabr_4140; thiosulfate sulfurtransferase: Plabr_1694.
  UDP-glucose <=> UDP-glucuronate. UDP-glucose + H2O + 2 NAD+ <=> UDP-glucuronate + 2 NADH + 2 H+ (R00286, EC 1.1.1.22). Catalysed by UDPglucose 6-dehydrogenase: Plabr_2766, Plabr_4163.
  (R)-Lactate <=> Pyruvate. (R)-Lactate + NAD+ <=> Pyruvate + NADH + H+ (R00704, EC 1.1.1.28). Catalysed by D-lactate dehydrogenase: Plabr_4649.
  Ethanol <=> Acetaldehyde. Ethanol + NADP+ <=> Acetaldehyde + NADPH + H+ (R00746, EC 1.1.1.2). Catalysed by alcohol/geraniol dehydrogenase (NADP+): Plabr_4772.
  D-Fructose 1-phosphate <=> Glycerone phosphate. D-Fructose 1-phosphate <=> Glycerone phosphate + D-Glyceraldehyde (R02568, EC 4.1.2.13). Catalysed by fructose-bisphosphate aldolase, class II: Plabr_0180.
  D-Glucose 1-phosphate <=> alpha-D-Glucose. D-Glucose 1-phosphate + H2O <=> alpha-D-Glucose + Orthophosphate (R00947, EC 3.1.3.10). Catalysed by glucose-1-phosphatase: Plabr_0309.
  alpha-D-Glucose <=> beta-D-Glucose (R01602, EC 5.1.3.3). Catalysed by aldose 1-epimerase: Plabr_1275, Plabr_3755.
  beta-D-Glucose <=> D-Glucono-1,5-lactone. beta-D-Glucose + NAD+ <=> D-Glucono-1,5-lactone + NADH + H+ (R01520, EC 1.1.1.47). Catalysed by glucose 1-dehydrogenase: Plabr_0832, Plabr_3757.
  D-Glucono-1,5-lactone <=> D-Gluconic acid. D-Glucono-1,5-lactone + H2O <=> D-Gluconic acid (R01519, EC 3.1.1.17). Catalysed by gluconolactonase: Plabr_0073, Plabr_2378.
  beta-D-Glucose <=> D-Glucono-1,5-lactone. beta-D-Glucose + NADP+ <=> D-Glucono-1,5-lactone + NADPH + H+ (R01521, EC 1.1.1.47). Catalysed by glucose 1-dehydrogenase: Plabr_0832, Plabr_3757.
  beta-D-Glucose <=> beta-D-Glucose 6-phosphate. ATP + beta-D-Glucose <=> ADP + beta-D-Glucose 6-phosphate (R01600, EC 2.7.1.2). Catalysed by glucokinase: Plabr_1369; glucokinase: Plabr_2675.
  alpha-D-Glucose <=> alpha-D-Glucose 6-phosphate. ATP + alpha-D-Glucose <=> ADP + alpha-D-Glucose 6-phosphate (R01786, EC 2.7.1.2). Catalysed by glucokinase: Plabr_1369; glucokinase: Plabr_2675.
  D-Glucose 1-phosphate <=> alpha-D-Glucose 6-phosphate (R00959, EC 5.4.2.2). Catalysed by phosphoglucomutase: Plabr_0528.
  myo-Inositol <=> 2,4,6/3,5-Pentahydroxycyclohexanone. myo-Inositol + NAD+ <=> 2,4,6/3,5-Pentahydroxycyclohexanone + NADH + H+ (R01183, EC 1.1.1.18). Catalysed by myo-inositol 2-dehydrogenase / D-chiro-inositol 1-dehydrogenase: Plabr_1057, Plabr_2187, Plabr_3220.
  Benzoyl phosphate <=> Benzoate. Benzoyl phosphate + H2O <=> Benzoate + Orthophosphate (R01421, EC 3.6.1.7). Catalysed by acylphosphatase: Plabr_2274.
  D-Glucuronate <=> D-Fructuronate (R01482, EC 5.3.1.12). Catalysed by glucuronate isomerase: Plabr_2665.
  O-Phospho-L-homoserine <=> L-Threonine. O-Phospho-L-homoserine + H2O <=> L-Threonine + Orthophosphate (R01466, EC 4.2.3.1). Catalysed by threonine synthase: Plabr_2531.
  L-Threonine <=> Glycine. L-Threonine <=> Glycine + Acetaldehyde (R00751, EC 4.1.2.48). Catalysed by threonine aldolase: Plabr_3537.
  L-Homoserine <=> L-Aspartate 4-semialdehyde. L-Homoserine + NAD+ <=> L-Aspartate 4-semialdehyde + NADH + H+ (R01773, EC 1.1.1.3). Catalysed by homoserine dehydrogenase: Plabr_1363.
  L-Homoserine <=> L-Aspartate 4-semialdehyde. L-Homoserine + NADP+ <=> L-Aspartate 4-semialdehyde + NADPH + H+ (R01775, EC 1.1.1.3). Catalysed by homoserine dehydrogenase: Plabr_1363.
  L-Homoserine <=> O-Succinyl-L-homoserine. Succinyl-CoA + L-Homoserine <=> CoA + O-Succinyl-L-homoserine (R01777, EC 2.3.1.46). Catalysed by homoserine O-acetyltransferase/O-succinyltransferase: Plabr_4560.
  L-Rhamnose <=> L-Rhamnulose (R02437, EC 5.3.1.14). Catalysed by L-rhamnose isomerase: Plabr_3138.
  L-Rhamnulose <=> L-Rhamnulose 1-phosphate. ATP + L-Rhamnulose <=> ADP + L-Rhamnulose 1-phosphate (R03014, EC 2.7.1.5). Catalysed by rhamnulokinase: Plabr_0667, Plabr_3135.
  epsilon-Caprolactone <=> 6-Hydroxyhexanoic acid. epsilon-Caprolactone + H2O <=> 6-Hydroxyhexanoic acid (R03751, EC 3.1.1.17). Catalysed by gluconolactonase: Plabr_0073, Plabr_2378.
  LL-2,6-Diaminoheptanedioate <=> meso-2,6-Diaminoheptanedioate (R02735, EC 5.1.1.7). Catalysed by diaminopimelate epimerase: Plabr_4638.
  meso-2,6-Diaminoheptanedioate <=> L-Lysine. meso-2,6-Diaminoheptanedioate <=> L-Lysine + CO2 (R00451, EC 4.1.1.20). Catalysed by diaminopimelate decarboxylase: Plabr_4728.
  L-Fuculose 1-phosphate <=> (S)-Lactaldehyde + Glycerone phosphate. L-Fuculose 1-phosphate <=> Glycerone phosphate + (S)-Lactaldehyde (R02262, EC 4.1.2.17). Catalysed by L-fuculose-phosphate aldolase: Plabr_3134, Plabr_4083.
  D-Allose 6-phosphate <=> D-Allulose 6-phosphate (R09030, EC 5.3.1.6). Catalysed by ribose 5-phosphate isomerase B: Plabr_0371, Plabr_1998.
  Geraniol <=> Geranial. Geraniol + NADP+ <=> Geranial + NADPH + H+ (R03581, EC 1.1.1.183). Catalysed by alcohol/geraniol dehydrogenase (NADP+): Plabr_4772.
  (2E)-5-Methylhexa-2,4-dienoyl-CoA <=> 3-Hydroxy-5-methylhex-4-enoyl-CoA. (2E)-5-Methylhexa-2,4-dienoyl-CoA + H2O <=> 3-Hydroxy-5-methylhex-4-enoyl-CoA (R08093, EC 4.2.1.17). Catalysed by 3-hydroxyacyl-CoA dehydrogenase / enoyl-CoA hydratase / 3-hydroxybutyryl-CoA epimerase: Plabr_2886.
  3-Hydroxy-5-methylhex-4-enoyl-CoA <=> 5-Methyl-3-oxo-4-hexenoyl-CoA. 3-Hydroxy-5-methylhex-4-enoyl-CoA + NAD+ <=> 5-Methyl-3-oxo-4-hexenoyl-CoA + NADH + H+ (R08094, EC 1.1.1.35). Catalysed by 3-hydroxyacyl-CoA dehydrogenase / enoyl-CoA hydratase / 3-hydroxybutyryl-CoA epimerase: Plabr_2886.
  O-Phospho-L-serine <=> 3-Phosphonooxypyruvate. O-Phospho-L-serine + 2-Oxoglutarate <=> 3-Phosphonooxypyruvate + L-Glutamate (R04173, EC 2.6.1.52). Catalysed by phosphoserine aminotransferase: Plabr_0485.
  2,3,4,5-Tetrahydrodipicolinate <=> (2S,4S)-4-Hydroxy-2,3,4,5-tetrahydrodipicolinate. 2,3,4,5-Tetrahydrodipicolinate + NAD+ + H2O <=> (2S,4S)-4-Hydroxy-2,3,4,5-tetrahydrodipicolinate + NADH + H+ (R04198, EC 1.17.1.8). Catalysed by 4-hydroxy-tetrahydrodipicolinate reductase: Plabr_3522.
  2,3,4,5-Tetrahydrodipicolinate <=> (2S,4S)-4-Hydroxy-2,3,4,5-tetrahydrodipicolinate. 2,3,4,5-Tetrahydrodipicolinate + NADP+ + H2O <=> (2S,4S)-4-Hydroxy-2,3,4,5-tetrahydrodipicolinate + NADPH + H+ (R04199, EC 1.17.1.8). Catalysed by 4-hydroxy-tetrahydrodipicolinate reductase: Plabr_3522.
  Protoanemonin <=> cis-Acetylacrylate. Protoanemonin + H2O <=> cis-Acetylacrylate (R05510, EC 3.1.1.45). Catalysed by carboxymethylenebutenolidase: Plabr_4299.
  N-Succinyl-LL-2,6-diaminoheptanedioate <=> N-Succinyl-2-L-amino-6-oxoheptanedioate. N-Succinyl-LL-2,6-diaminoheptanedioate + 2-Oxoglutarate <=> N-Succinyl-2-L-amino-6-oxoheptanedioate + L-Glutamate (R04475, EC 2.6.1.17). Catalysed by acetylornithine/N-succinyldiaminopimelate aminotransferase: Plabr_1397.
  cis-4-Carboxymethylenebut-2-en-4-olide <=> 2-Maleylacetate. cis-4-Carboxymethylenebut-2-en-4-olide + H2O <=> 2-Maleylacetate (R03893, EC 3.1.1.45). Catalysed by carboxymethylenebutenolidase: Plabr_4299.
  1,2-Dichloroethane <=> 2-Chloroethanol. 1,2-Dichloroethane + H2O <=> 2-Chloroethanol + Hydrochloric acid (R05284, EC 3.8.1.5). Catalysed by haloalkane dehalogenase: Plabr_3773.
  Chloroacetaldehyde <=> Chloroacetic acid. Chloroacetaldehyde + NAD+ + H2O <=> Chloroacetic acid + NADH + H+ (R05286, EC 1.2.1.3). Catalysed by aldehyde dehydrogenase (NAD+): Plabr_2163.
  Chloroacetic acid <=> Glycolate. Chloroacetic acid + H2O <=> Glycolate + Hydrochloric acid (R05287, EC 3.8.1.2). Catalysed by 2-haloacid dehalogenase: Plabr_1614.
  trans-1,3-Dichloropropene <=> trans-3-Chloro-2-propene-1-ol. trans-1,3-Dichloropropene + H2O <=> trans-3-Chloro-2-propene-1-ol + Hydrochloric acid (R05367, EC 3.8.1.5). Catalysed by haloalkane dehalogenase: Plabr_3773.
  trans-3-Chloroallyl aldehyde <=> trans-3-Chloroacrylic acid. trans-3-Chloroallyl aldehyde + H2O <=> trans-3-Chloroacrylic acid + 2 H+ (R05237, EC 1.2.1.3). Catalysed by aldehyde dehydrogenase (NAD+): Plabr_2163.
  cis-1,3-Dichloropropene <=> cis-3-Chloro-2-propene-1-ol. cis-1,3-Dichloropropene + H2O <=> cis-3-Chloro-2-propene-1-ol + Hydrochloric acid (R05368, EC 3.8.1.5). Catalysed by haloalkane dehalogenase: Plabr_3773.
  cis-3-Chloroallyl aldehyde <=> cis-3-Chloroacrylic acid. cis-3-Chloroallyl aldehyde + H2O <=> cis-3-Chloroacrylic acid + 2 H+ (R05238, EC 1.2.1.3). Catalysed by aldehyde dehydrogenase (NAD+): Plabr_2163.
  1,3,4,6-Tetrachloro-1,4-cyclohexadiene <=> 2,4,5-Trichloro-2,5-cyclohexadiene-1-ol. 1,3,4,6-Tetrachloro-1,4-cyclohexadiene + H2O <=> 2,4,5-Trichloro-2,5-cyclohexadiene-1-ol + Hydrochloric acid (R05369, EC 3.8.1.5). Catalysed by haloalkane dehalogenase: Plabr_3773.
  2,4,5-Trichloro-2,5-cyclohexadiene-1-ol <=> 2,5-Dichloro-2,5-cyclohexadiene-1,4-diol. 2,4,5-Trichloro-2,5-cyclohexadiene-1-ol + H2O <=> 2,5-Dichloro-2,5-cyclohexadiene-1,4-diol + Hydrochloric acid (R05370, EC 3.8.1.5). Catalysed by haloalkane dehalogenase: Plabr_3773.
  cis-2-Chloro-4-carboxymethylenebut-2-en-1,4-olide <=> 2-Chloromaleylacetate. cis-2-Chloro-4-carboxymethylenebut-2-en-1,4-olide + H2O <=> 2-Chloromaleylacetate (R05511, EC 3.1.1.45). Catalysed by carboxymethylenebutenolidase: Plabr_4299.
  trans-4-Carboxymethylenebut-2-en-4-olide <=> 2-Maleylacetate. trans-4-Carboxymethylenebut-2-en-4-olide + H2O <=> 2-Maleylacetate (R06838, EC 3.1.1.45). Catalysed by carboxymethylenebutenolidase: Plabr_4299.
  2,5-Dichloro-carboxymethylenebut-2-en-4-olide <=> 2,5-Dichloro-4-oxohex-2-enedioate. 2,5-Dichloro-carboxymethylenebut-2-en-4-olide + H2O <=> 2,5-Dichloro-4-oxohex-2-enedioate (R06835, EC 3.1.1.45). Catalysed by carboxymethylenebutenolidase: Plabr_4299.
  beta-1,2,3,4,5,6-Hexachlorocyclohexane <=> beta-2,3,4,5,6-Pentachlorocyclohexanol. beta-1,2,3,4,5,6-Hexachlorocyclohexane + H2O <=> beta-2,3,4,5,6-Pentachlorocyclohexanol + Hydrochloric acid (R07669, EC 3.8.1.5). Catalysed by haloalkane dehalogenase: Plabr_3773.
  beta-2,3,4,5,6-Pentachlorocyclohexanol <=> beta-2,3,5,6-Tetrachloro-1,4-cyclohexanediol. beta-2,3,4,5,6-Pentachlorocyclohexanol + H2O <=> beta-2,3,5,6-Tetrachloro-1,4-cyclohexanediol + Hydrochloric acid (R07670, EC 3.8.1.5). Catalysed by haloalkane dehalogenase: Plabr_3773.
  Trinitrotoluene <=> 4-Hydroxylamino-2,6-dinitrotoluene. Trinitrotoluene + 2 NADPH + 2 H+ <=> 4-Hydroxylamino-2,6-dinitrotoluene + 2 NADP+ + H2O (R08014, EC 1.-.-.-). Catalysed by N-ethylmaleimide reductase: Plabr_3602.
  Trinitrotoluene <=> 4-Hydroxylamino-2,6-dinitrotoluene. Trinitrotoluene + 2 NADH + 2 H+ <=> 4-Hydroxylamino-2,6-dinitrotoluene + 2 NAD+ + H2O (R08017, EC 1.-.-.-). Catalysed by N-ethylmaleimide reductase: Plabr_3602.
  Trinitrotoluene <=> 2-Hydroxylamino-4,6-dinitrotoluene. Trinitrotoluene + 2 NADH + 2 H+ <=> 2-Hydroxylamino-4,6-dinitrotoluene + 2 NAD+ + H2O (R08042, EC 1.-.-.-). Catalysed by N-ethylmaleimide reductase: Plabr_3602.
  Nerol <=> cis-Citral. Nerol + NADP+ <=> cis-Citral + NADPH + H+ (R08083, EC 1.1.1.183). Catalysed by alcohol/geraniol dehydrogenase (NADP+): Plabr_4772.
  5-Fluoromuconolactone <=> 2-Maleylacetate. 5-Fluoromuconolactone + H2O <=> 2-Maleylacetate + Hydrofluoric acid (R08120, EC 3.1.1.45). Catalysed by carboxymethylenebutenolidase: Plabr_4299.
  4-Fluoromuconolactone <=> 2-Maleylacetate. 4-Fluoromuconolactone + H2O <=> 2-Maleylacetate + Hydrofluoric acid (R08121, EC 3.1.1.45). Catalysed by carboxymethylenebutenolidase: Plabr_4299.
  L-Fucono-1,5-lactone <=> L-Fuconate. L-Fucono-1,5-lactone + H2O <=> L-Fuconate (R10689, EC 3.1.1.120). Catalysed by L-fucono-1,5-lactonase: Plabr_3082, Plabr_3926.
  L-Fuconate <=> 2-Dehydro-3-deoxy-L-fuconate. L-Fuconate <=> 2-Dehydro-3-deoxy-L-fuconate + H2O (R03688, EC 4.2.1.68). Catalysed by L-fuconate dehydratase: Plabr_2544.
  2,3,5-Trichlorodienelactone <=> 2,3,5-Trichloromaleylacetate. 2,3,5-Trichlorodienelactone + H2O <=> 2,3,5-Trichloromaleylacetate (R09136, EC 3.1.1.45). Catalysed by carboxymethylenebutenolidase: Plabr_4299.
  3-Chloro-2-methyldienelactone <=> 3-Chloro-2-methylmaleylacetate. 3-Chloro-2-methyldienelactone + H2O <=> 3-Chloro-2-methylmaleylacetate (R09220, EC 3.1.1.45). Catalysed by carboxymethylenebutenolidase: Plabr_4299.
  2-Chloro-5-methyl-cis-dienelactone <=> 2-Chloro-5-methylmaleylacetate. 2-Chloro-5-methyl-cis-dienelactone + H2O <=> 2-Chloro-5-methylmaleylacetate (R09222, EC 3.1.1.45). Catalysed by carboxymethylenebutenolidase: Plabr_4299.
  1D-chiro-Inositol <=> 1-Keto-D-chiro-inositol. 1D-chiro-Inositol + NAD+ <=> 1-Keto-D-chiro-inositol + NADH + H+ (R09951, EC 1.1.1.369). Catalysed by myo-inositol 2-dehydrogenase / D-chiro-inositol 1-dehydrogenase: Plabr_1057, Plabr_2187, Plabr_3220.
  1-Keto-D-chiro-inositol <=> 2,4,6/3,5-Pentahydroxycyclohexanone (R09952, EC 5.3.99.11). Catalysed by 2-keto-myo-inositol isomerase: Plabr_4063.

Other genes on the map:
  Plabr_1982: RbsD or FucU transport [K02431; EC 5.1.3.29]
  Plabr_1907: glucose 1-dehydrogenase [K22969; EC 1.1.1.47]

This pathway is Microbial metabolism in diverse environments - Rubinisphaera brasiliensis.
KEGG pathway pbs01120

Modules complete in this genome:
  Ectoine biosynthesis, aspartate => ectoine (M00033)
  Pentose phosphate pathway (Pentose phosphate cycle) (M00004)
  Pentose phosphate pathway, oxidative phase, glucose-6P => ribulose-5P (M00006)
  Pentose phosphate pathway, non-oxidative phase, fructose-6P => ribose-5P (M00007)
  Assimilatory sulfate reduction, sulfate => H2S (M00176)
  Phosphate acetyltransferase-acetate kinase pathway, acetyl-CoA => acetate (M00579)
